blankName (saracardoso/Metabolic_Models): Sulfur metabolism
Organism: Homo sapiens
8 reactions and 7 genes.

1. MAR03861, EC 2.6.1.1
   3-sulfinoalanine + AKG + H+ => 3-sulfinylpyruvic acid + glutamate  (cytosol)
   Genes: GOT1 Closed in the default model.

2. MAR03851
   3-sulfinylpyruvic acid + H2O => H+ + pyruvate + sulfite  (cytosol) Closed in the default model.

3. MAR03866
   3-sulfinylpyruvic acid + H2O => H+ + pyruvate + sulfite  (mitochondria)

4. MAR03915, EC 2.1.1.8
   SAM + THF => 5-methyl-THF + SAH  (cytosol)
   Genes: HNMT Closed in the default model.

5. MAR04084, EC 3.1.3.7
   H2O + PAP => AMP + Pi  (cytosol)
   Genes: BPNT2 or BPNT1
   Evidence: PMID 10224133

6. MAR04187, EC 3.1.3.7
   H2O + PAPS => adenylyl sulfate + Pi  (cytosol)
   Genes: BPNT2 or BPNT1
   Evidence: PMID 10224133 Closed in the default model.

7. MAR04701, EC 1.5.8.4
   dimethylglycine + H+ + SAH => SAM + sarcosine  (cytosol)
   Genes: SARDH or DMGDH Closed in the default model.

8. MAR04840, EC 1.1.1.50
   H2O + H2S2O3 => 2 H+ + H2S + sulfate  (cytosol)
   Genes: AKR1C4 Closed in the default model.